AGORA2 Enterococcus faecalis TX0635 WH245: Cholesterol metabolism
Organism: Enterococcus faecalis TX0635 WH245
4 reactions and 5 genes.

1. Dimethylallyltranstransferase, EC 2.5.1.1
   Dimethylallyl diphosphate + Isopentenyl diphosphate -> Geranyl diphosphate + Diphosphate  (cytosol)
   Genes: UMA_RS10980 and unknown genes

2. Geranyltranstransferase, EC 2.5.1.10
   Geranyl diphosphate + Isopentenyl diphosphate -> Farnesyl diphosphate + Diphosphate  (cytosol)
   Genes: UMA_RS10980 and unknown genes

3. Farnesyltranstransferase, EC 2.5.1.29
   Farnesyl diphosphate + Isopentenyl diphosphate -> 2-trans,6-trans,10-trans-geranylgeranyl diphosphate(3-) + Diphosphate  (cytosol)
   Genes: (UMA_RS05890 or UMA_RS16385) or UMA_RS05885

4. Farnesyltranstransferase (Trans, Trans, Cis-Geranylgeranyl Diphosphate-Generating), EC 2.5.1.-
   Farnesyl diphosphate + Isopentenyl diphosphate -> Diphosphate + trans,trans,cis-Geranylgeranyl diphosphate  (cytosol)
   Genes: UMA_RS17800

Genes: UMA_RS10980, UMA_RS05890, UMA_RS16385, UMA_RS05885, UMA_RS17800